A KEGG organism pathway
Organism: Bacillus cereus F837/76 (Prokaryotes > Bacteria > Bacilli > Bacillus) (part 3 of 3)
The steps and any description are KEGG's general ones. This genome's genes are matched to them by orthology.

Further reactions
  CDP-diacylglycerol <=> Phosphatidylserine. CDP-diacylglycerol + L-Serine <=> CMP + Phosphatidylserine (R01800, EC 2.7.8.8). Catalysed by CDP-diacylglycerol---serine O-phosphatidyltransferase: bcf_04840, bcf_07170.
  Phosphatidylserine <=> Phosphatidylethanolamine. Phosphatidylserine <=> Phosphatidylethanolamine + CO2 (R02055, EC 4.1.1.65). Catalysed by phosphatidylserine decarboxylase: bcf_21575.
  Phosphatidate <=> CDP-diacylglycerol. CTP + Phosphatidate <=> Diphosphate + CDP-diacylglycerol (R01799, EC 2.7.7.41). Catalysed by phosphatidate cytidylyltransferase: bcf_18980.
  Phosphatidate <=> 1-Acyl-sn-glycerol 3-phosphate. Phosphatidate + CoA <=> 1-Acyl-sn-glycerol 3-phosphate + Acyl-CoA (R02241, EC 2.3.1.51). Catalysed by 1-acyl-sn-glycerol-3-phosphate acyltransferase: bcf_01215, bcf_11240.
  Phosphatidylcholine <=> 1,2-Diacyl-sn-glycerol. Phosphatidylcholine + H2O <=> 1,2-Diacyl-sn-glycerol + Choline phosphate (R01312, EC 3.1.4.3). Catalysed by phospholipase C: bcf_03465.
  1,2-Diacyl-sn-glycerol <=> Phosphatidate. ATP + 1,2-Diacyl-sn-glycerol <=> ADP + Phosphatidate (R02240, EC 2.7.1.107). Catalysed by diacylglycerol kinase (ATP): bcf_01840.
  Phosphatidylethanolamine <=> 1,2-Diacyl-sn-glycerol. Phosphatidylethanolamine + H2O <=> 1,2-Diacyl-sn-glycerol + Ethanolamine phosphate (R02052, EC 3.1.4.3). Catalysed by phospholipase C: bcf_03465.
  ADP <=> ATP. ATP + NDP <=> ADP + Nucleoside triphosphate (R00331, EC 2.7.4.6). Catalysed by nucleoside-diphosphate kinase: bcf_07670.
  L-Ornithine <=> L-Glutamate 5-semialdehyde. L-Ornithine + 2-Oxoglutarate <=> L-Glutamate 5-semialdehyde + L-Glutamate (R00667, EC 2.6.1.13). Catalysed by ornithine--oxo-acid transaminase: bcf_05775.
  L-Glutamate 5-semialdehyde <=> L-Glutamyl 5-phosphate. L-Glutamate 5-semialdehyde + Orthophosphate + NADP+ <=> L-Glutamyl 5-phosphate + NADPH + H+ (R03313, EC 1.2.1.41). Catalysed by glutamate-5-semialdehyde dehydrogenase: bcf_14600.
  N-Acetyl-L-glutamate 5-semialdehyde <=> N-Acetyl-L-glutamate 5-phosphate. N-Acetyl-L-glutamate 5-semialdehyde + Orthophosphate + NADP+ <=> N-Acetyl-L-glutamate 5-phosphate + NADPH + H+ (R03443, EC 1.2.1.38). Catalysed by N-acetyl-gamma-glutamyl-phosphate reductase: bcf_20560.
  S-Adenosylmethioninamine + Putrescine <=> Spermidine. S-Adenosylmethioninamine + Putrescine <=> 5'-Methylthioadenosine + Spermidine (R01920, EC 2.5.1.16). Catalysed by spermidine synthase: bcf_26070, bcf_26960.
  sn-Glycerol 3-phosphate <=> Glycerone phosphate. sn-Glycerol 3-phosphate + NAD+ <=> Glycerone phosphate + NADH + H+ (R00842, EC 1.1.1.94). Catalysed by glycerol-3-phosphate dehydrogenase (NAD(P)+): bcf_07620.
  sn-Glycerol 3-phosphate <=> Glycerone phosphate. sn-Glycerol 3-phosphate + NADP+ <=> Glycerone phosphate + NADPH + H+ (R00844, EC 1.1.1.94). Catalysed by glycerol-3-phosphate dehydrogenase (NAD(P)+): bcf_07620.
  sn-Glycerol 3-phosphate <=> Glycerone phosphate. sn-Glycerol 3-phosphate + FAD <=> Glycerone phosphate + FADH2 (R00848, EC 1.1.5.3). Catalysed by glycerol-3-phosphate dehydrogenase: bcf_05190.
  sn-Glycerol 3-phosphate <=> 1-Acyl-sn-glycerol 3-phosphate. Acyl phosphate + sn-Glycerol 3-phosphate <=> 1-Acyl-sn-glycerol 3-phosphate + Orthophosphate (R12241, EC 2.3.1.275). Catalysed by acyl phosphate:glycerol-3-phosphate acyltransferase: bcf_17880.
  D-Ribulose 5-phosphate <=> D-Xylulose 5-phosphate (R01529, EC 5.1.3.1). Catalysed by ribulose-phosphate 3-epimerase: bcf_19170.
  2-Polyprenyl-6-methoxy-1,4-benzoquinone <=> 2-Polyprenyl-3-methyl-6-methoxy-1,4-benzoquinone. 2-Polyprenyl-6-methoxy-1,4-benzoquinone + S-Adenosyl-L-methionine <=> 2-Polyprenyl-3-methyl-6-methoxy-1,4-benzoquinone + S-Adenosyl-L-homocysteine (R08774). Catalysed by demethylmenaquinone methyltransferase / 2-methoxy-6-polyprenyl-1,4-benzoquinol methylase: bcf_07660.
  D-Fructose 6-phosphate <=> D-Fructose 1,6-bisphosphate. ATP + D-Fructose 6-phosphate <=> ADP + D-Fructose 1,6-bisphosphate (R00756, EC 2.7.1.11). Catalysed by 6-phosphofructokinase 1: bcf_23035.
  D-Fructose 1,6-bisphosphate <=> Glycerone phosphate + D-Glyceraldehyde 3-phosphate (R01068, EC 4.1.2.13). Catalysed by fructose-bisphosphate aldolase, class II: bcf_12600, bcf_26780.
  D-Glyceraldehyde 3-phosphate <=> Glycerone phosphate (R01015, EC 5.3.1.1). Catalysed by triosephosphate isomerase (TIM): bcf_25615.
  D-Glyceraldehyde 3-phosphate <=> 3-Phospho-D-glyceroyl phosphate. D-Glyceraldehyde 3-phosphate + Orthophosphate + NAD+ <=> 3-Phospho-D-glyceroyl phosphate + NADH + H+ (R01061, EC 1.2.1.12, 1.2.1.59). Catalysed by glyceraldehyde 3-phosphate dehydrogenase (phosphorylating): bcf_25625; glyceraldehyde-3-phosphate dehydrogenase (NAD(P)+) (phosphorylating): bcf_22955.
  D-Glyceraldehyde 3-phosphate <=> 3-Phospho-D-glyceroyl phosphate. D-Glyceraldehyde 3-phosphate + Orthophosphate + NADP+ <=> 3-Phospho-D-glyceroyl phosphate + NADPH + H+ (R01063, EC 1.2.1.59). Catalysed by glyceraldehyde-3-phosphate dehydrogenase (NAD(P)+) (phosphorylating): bcf_22955.
  D-Glyceraldehyde 3-phosphate + D-Fructose 6-phosphate <=> D-Erythrose 4-phosphate + D-Xylulose 5-phosphate. D-Fructose 6-phosphate + D-Glyceraldehyde 3-phosphate <=> D-Erythrose 4-phosphate + D-Xylulose 5-phosphate (R01067, EC 2.2.1.1). Catalysed by transketolase: bcf_16735, bcf_18295.
  D-Glyceraldehyde 3-phosphate + Sedoheptulose 7-phosphate <=> D-Xylulose 5-phosphate + D-Ribose 5-phosphate. Sedoheptulose 7-phosphate + D-Glyceraldehyde 3-phosphate <=> D-Ribose 5-phosphate + D-Xylulose 5-phosphate (R01641, EC 2.2.1.1). Catalysed by transketolase: bcf_16735, bcf_18295.
  D-Ribose 5-phosphate <=> 5-Phospho-alpha-D-ribose 1-diphosphate. ATP + D-Ribose 5-phosphate <=> AMP + 5-Phospho-alpha-D-ribose 1-diphosphate (R01049, EC 2.7.6.1). Catalysed by ribose-phosphate pyrophosphokinase: bcf_00290.
  D-Ribose 5-phosphate <=> D-Ribulose 5-phosphate (R01056, EC 5.3.1.6). Catalysed by ribose 5-phosphate isomerase A: bcf_13670; ribose 5-phosphate isomerase B: bcf_26680.
  D-Glyceraldehyde 3-phosphate + Sedoheptulose 7-phosphate <=> D-Erythrose 4-phosphate + D-Fructose 6-phosphate. Sedoheptulose 7-phosphate + D-Glyceraldehyde 3-phosphate <=> D-Erythrose 4-phosphate + D-Fructose 6-phosphate (R08575, EC 2.2.1.2). Catalysed by transaldolase: bcf_03440, bcf_16725.
  D-Fructose 6-phosphate <=> D-Fructose 1,6-bisphosphate. D-Fructose 1,6-bisphosphate + H2O <=> D-Fructose 6-phosphate + Orthophosphate (R00762, EC 3.1.3.11). Catalysed by fructose-1,6-bisphosphatase II: bcf_24855, bcf_26770.
  2-Oxoadipate <=> Glutaryl-CoA. 2-Oxoadipate + CoA + NAD+ <=> Glutaryl-CoA + CO2 + NADH + H+ (R01933, EC 1.2.1.-). Catalysed by dihydrolipoyl dehydrogenase: bcf_13570, bcf_19720, bcf_20690; 2-oxoglutarate dehydrogenase E2 component (dihydrolipoamide succinyltransferase): bcf_06300.
  Indole <=> L-Tryptophan. L-Serine + Indole <=> L-Tryptophan + H2O (R00674, EC 4.2.1.20). Catalysed by tryptophan synthase alpha chain: bcf_06235; tryptophan synthase beta chain: bcf_06230.
  S-Adenosyl-L-methionine <=> S-Adenosylmethioninamine. S-Adenosyl-L-methionine + H+ <=> S-Adenosylmethioninamine + CO2 (R00178, EC 4.1.1.50). Catalysed by S-adenosylmethionine decarboxylase: bcf_22945, bcf_26075.
  2,3,4,5-Tetrahydrodipicolinate <=> N-Acetyl-L-2-amino-6-oxopimelate. 2,3,4,5-Tetrahydrodipicolinate + Acetyl-CoA + H2O <=> N-Acetyl-L-2-amino-6-oxopimelate + CoA (R04364, EC 2.3.1.89). Catalysed by tetrahydrodipicolinate N-acetyltransferase: bcf_19780.
  L-Arginine <=> Urea + L-Ornithine. L-Arginine + H2O <=> L-Ornithine + Urea (R00551, EC 3.5.3.1). Catalysed by arginase: bcf_00955.
  L-Arginine <=> Agmatine. L-Arginine <=> Agmatine + CO2 (R00566, EC 4.1.1.19). Catalysed by arginine decarboxylase: bcf_19685.
  Agmatine <=> Putrescine. Agmatine + H2O <=> Putrescine + Urea (R01157, EC 3.5.3.11). Catalysed by agmatinase: bcf_26955.
  Prephenate <=> 3-(4-Hydroxyphenyl)pyruvate. Prephenate + NAD+ <=> 3-(4-Hydroxyphenyl)pyruvate + CO2 + NADH + H+ (R01728, EC 1.3.1.12). Catalysed by prephenate dehydrogenase: bcf_14415.
  Isocitrate <=> Oxalosuccinate. Isocitrate + NADP+ <=> Oxalosuccinate + NADPH + H+ (R01899, EC 1.1.1.42). Catalysed by isocitrate dehydrogenase: bcf_23005.
  Oxalosuccinate <=> 2-Oxoglutarate. Oxalosuccinate <=> 2-Oxoglutarate + CO2 (R00268, EC 1.1.1.42). Catalysed by isocitrate dehydrogenase: bcf_23005.
  (S)-Malate <=> Oxaloacetate. (S)-Malate + Quinone <=> Oxaloacetate + Hydroquinone (R00361, EC 1.1.5.4). Catalysed by malate dehydrogenase (quinone): bcf_14505.
  (S)-Malate <=> Fumarate. (S)-Malate <=> Fumarate + H2O (R01082, EC 4.2.1.2). Catalysed by fumarate hydratase, class I: bcf_02370; fumarate hydratase, class II: bcf_08690.
  D-Glucose 1-phosphate <=> alpha-D-Glucose 6-phosphate (R00959, EC 5.4.2.2). Catalysed by phosphoglucomutase: bcf_24665.
  alpha-D-Glucose 6-phosphate <=> beta-D-Glucose 6-phosphate (R02739, EC 5.3.1.9). Catalysed by glucose-6-phosphate isomerase: bcf_24560.
  beta-D-Glucose 6-phosphate <=> D-Glucono-1,5-lactone 6-phosphate. beta-D-Glucose 6-phosphate + NADP+ <=> D-Glucono-1,5-lactone 6-phosphate + NADPH + H+ (R02736, EC 1.1.1.363, 1.1.1.49). Catalysed by glucose-6-phosphate 1-dehydrogenase: bcf_16740.
  D-Glucono-1,5-lactone 6-phosphate <=> 6-Phospho-D-gluconate. D-Glucono-1,5-lactone 6-phosphate + H2O <=> 6-Phospho-D-gluconate (R02035, EC 3.1.1.31). Catalysed by 6-phosphogluconolactonase: bcf_16710.
  6-Phospho-D-gluconate <=> D-Ribulose 5-phosphate. 6-Phospho-D-gluconate + NADP+ <=> D-Ribulose 5-phosphate + CO2 + NADPH + H+ (R01528, EC 1.1.1.44). Catalysed by 6-phosphogluconate dehydrogenase: bcf_01005, bcf_16730.
  6-Phospho-D-gluconate <=> D-Ribulose 5-phosphate. 6-Phospho-D-gluconate + NAD+ <=> D-Ribulose 5-phosphate + CO2 + NADH + H+ (R10221, EC 1.1.1.343). Catalysed by 6-phosphogluconate dehydrogenase: bcf_01005, bcf_16730.
  beta-D-Glucose 6-phosphate <=> D-Glucono-1,5-lactone 6-phosphate. beta-D-Glucose 6-phosphate + NAD+ <=> D-Glucono-1,5-lactone 6-phosphate + NADH + H+ (R10907, EC 1.1.1.363). Catalysed by glucose-6-phosphate 1-dehydrogenase: bcf_16740.
  alpha-D-Glucose 6-phosphate <=> beta-D-Fructose 6-phosphate (R02740, EC 5.3.1.9). Catalysed by glucose-6-phosphate isomerase: bcf_24560.
  alpha-D-Glucose 6-phosphate <=> D-Fructose 6-phosphate (R13199, EC 5.3.1.9). Catalysed by glucose-6-phosphate isomerase: bcf_24560.
  D-Glucose 1-phosphate <=> D-Glucose 6-phosphate (R08639, EC 5.4.2.2). Catalysed by phosphoglucomutase: bcf_24665.
  D-Glucose 6-phosphate <=> D-Glucose. ATP + D-Glucose <=> ADP + D-Glucose 6-phosphate (R00299, EC 2.7.1.2). Catalysed by glucokinase: bcf_21195.
  D-Gluconic acid <=> 6-Phospho-D-gluconate. ATP + D-Gluconic acid <=> ADP + 6-Phospho-D-gluconate (R01737, EC 2.7.1.12). Catalysed by gluconokinase: bcf_00995, bcf_16715.
  D-Glucose 6-phosphate <=> D-Fructose 6-phosphate (R00771, EC 5.3.1.9). Catalysed by glucose-6-phosphate isomerase: bcf_24560.
  1D-myo-Inositol 3-phosphate <=> myo-Inositol. 1D-myo-Inositol 3-phosphate + H2O <=> myo-Inositol + Orthophosphate (R01187, EC 3.1.3.25). Catalysed by myo-inositol-1(or 4)-monophosphatase: bcf_19665.
  myo-Inositol <=> 2,4,6/3,5-Pentahydroxycyclohexanone. myo-Inositol + NAD+ <=> 2,4,6/3,5-Pentahydroxycyclohexanone + NADH + H+ (R01183, EC 1.1.1.18). Catalysed by myo-inositol 2-dehydrogenase / D-chiro-inositol 1-dehydrogenase: bcf_12575.
  Starch <=> D-Glucose 1-phosphate. Starch + Orthophosphate <=> Amylose + D-Glucose 1-phosphate (R02111, EC 2.4.1.1). Catalysed by glycogen phosphorylase: bcf_24380; pullulanase: bcf_13350, bcf_23590.
  Starch <=> Maltose + Dextrin. Starch <=> Dextrin + Maltose (R02112, EC 3.2.1.1, 3.2.1.133). Catalysed by alpha-amylase: bcf_17225; cyclomaltodextrinase / maltogenic alpha-amylase / neopullulanase: bcf_19960.
  Maltodextrin <=> Maltose. Maltodextrin + H2O <=> Maltose (R11262, EC 3.2.1.1, 3.2.1.133). Catalysed by alpha-amylase: bcf_17225; cyclomaltodextrinase / maltogenic alpha-amylase / neopullulanase: bcf_19960.
  L-Homoserine <=> O-Succinyl-L-homoserine. Succinyl-CoA + L-Homoserine <=> CoA + O-Succinyl-L-homoserine (R01777, EC 2.3.1.46). Catalysed by homoserine O-acetyltransferase/O-succinyltransferase: bcf_23740; homoserine O-succinyltransferase/O-acetyltransferase: bcf_27145.
  O-Succinyl-L-homoserine <=> Succinate + L-Cystathionine. O-Succinyl-L-homoserine + L-Cysteine <=> L-Cystathionine + Succinate (R03260, EC 2.5.1.48). Catalysed by cystathionine gamma-synthase: bcf_21160.
  Succinate <=> Succinyl-CoA. ATP + Succinate + CoA <=> ADP + Orthophosphate + Succinyl-CoA (R00405, EC 6.2.1.5). Catalysed by succinyl-CoA synthetase alpha subunit: bcf_19045; succinyl-CoA synthetase beta subunit: bcf_19050.
  Succinate <=> Fumarate. Quinone + Succinate <=> Hydroquinone + Fumarate (R02164, EC 1.3.5.1). Catalysed by succinate dehydrogenase flavoprotein subunit: bcf_22605; succinate dehydrogenase iron-sulfur subunit: bcf_22600; succinate dehydrogenase cytochrome b subunit: bcf_22610.
  Succinate <=> Succinyl-CoA. Succinyl-CoA + Acetate <=> Acetyl-CoA + Succinate (R10343, EC 2.8.3.18). Catalysed by succinyl-CoA:acetate CoA-transferase: bcf_09130.
  L-Threonine <=> 2-Oxobutanoate. L-Threonine <=> 2-Oxobutanoate + Ammonia (R00996, EC 4.3.1.19). Catalysed by threonine dehydratase: bcf_09080, bcf_12270.
  Penicillin <=> 6-Aminopenicillanate. Penicillin + H2O <=> Carboxylate + 6-Aminopenicillanate (R02170, EC 3.5.1.11). Catalysed by penicillin G amidase: bcf_16210; penicillin V amidase: bcf_18690.
  Penicillin <=> Penicilloic acid. Penicillin + H2O <=> Penicilloic acid (R06363, EC 3.5.2.6). Catalysed by beta-lactamase class A: bcf_12555.
  Fe-coproporphyrin III <=> Coproporphyrin III. Fe-coproporphyrin III + 2 H+ <=> Coproporphyrin III + Fe2+ (R11329, EC 4.99.1.9). Catalysed by protoporphyrin/coproporphyrin ferrochelatase: bcf_05415, bcf_05795.
  Aminofructose 6-phosphate <=> Iminoerythrose 4-phosphate. Aminofructose 6-phosphate + D-Ribose 5-phosphate <=> Iminoerythrose 4-phosphate + Sedoheptulose 7-phosphate (R06590, EC 2.2.1.1). Catalysed by transketolase: bcf_16735, bcf_18295.
  AMP <=> ADP. ATP + AMP <=> 2 ADP (R00127, EC 2.7.4.3). Catalysed by adenylate kinase: bcf_00785.
  IMP <=> 1-(5'-Phosphoribosyl)-5-formamido-4-imidazolecarboxamide. IMP + H2O <=> 1-(5'-Phosphoribosyl)-5-formamido-4-imidazolecarboxamide (R01127, EC 3.5.4.10). Catalysed by phosphoribosylaminoimidazolecarboxamide formyltransferase / IMP cyclohydrolase: bcf_01720.
  IMP <=> Xanthosine 5'-phosphate. IMP + NAD+ + H2O <=> Xanthosine 5'-phosphate + NADH + H+ (R01130, EC 1.1.1.205). Catalysed by IMP dehydrogenase: bcf_00065.
  Xanthosine 5'-phosphate <=> Xanthine. Xanthosine 5'-phosphate + Diphosphate <=> Xanthine + 5-Phospho-alpha-D-ribose 1-diphosphate (R02142, EC 2.4.2.22, 2.4.2.8). Catalysed by hypoxanthine phosphoribosyltransferase: bcf_00370, bcf_24190; xanthine phosphoribosyltransferase: bcf_07935.
  Xanthosine 5'-phosphate <=> Xanthosine. Xanthosine 5'-phosphate + H2O <=> Xanthosine + Orthophosphate (R02719, EC 3.1.3.5). Catalysed by 5'-nucleotidase: bcf_20400, bcf_24925; 5'-nucleotidase / UDP-sugar diphosphatase: bcf_15410.
  Xanthosine <=> Xanthine. Xanthosine + H2O <=> Xanthine + D-Ribose (R02143, EC 3.2.2.1). Catalysed by purine nucleosidase: bcf_14130, bcf_17600, bcf_25600, bcf_28005.
  Xanthosine <=> Xanthine. Xanthosine + Orthophosphate <=> Xanthine + alpha-D-Ribose 1-phosphate (R02297, EC 2.4.2.1). Catalysed by purine-nucleoside phosphorylase: bcf_20330; purine-nucleoside phosphorylase: bcf_07405.
  L-Asparagine <=> L-Aspartate. ATP + L-Aspartate + Ammonia <=> AMP + Diphosphate + L-Asparagine (R00483, EC 6.3.1.1). Catalysed by aspartate--ammonia ligase: bcf_08870.
  L-Asparagine <=> L-Aspartate. L-Asparagine + H2O <=> L-Aspartate + Ammonia (R00485, EC 3.5.1.1). Catalysed by L-asparaginase: bcf_07575, bcf_15235.
  Sulfate <=> Adenylyl sulfate. ATP + Sulfate <=> Diphosphate + Adenylyl sulfate (R00529, EC 2.7.7.4). Catalysed by sulfate adenylyltransferase: bcf_07200.
  L-Asparagine <=> L-Aspartate. ATP + L-Aspartate + L-Glutamine + H2O <=> AMP + Diphosphate + L-Asparagine + L-Glutamate (R00578, EC 6.3.5.4). Catalysed by asparagine synthase (glutamine-hydrolysing): bcf_05790, bcf_08620, bcf_11285.
  N-Acetylornithine <=> L-Ornithine. N-Acetylornithine + H2O <=> Acetate + L-Ornithine (R00669, EC 3.5.1.16). Catalysed by acetylornithine deacetylase: bcf_11505.
  (S)-Lactate <=> Pyruvate. (S)-Lactate + NAD+ <=> Pyruvate + NADH + H+ (R00703, EC 1.1.1.27). Catalysed by L-lactate dehydrogenase: bcf_09470, bcf_24415, bcf_25060.
  Ethanol <=> Acetaldehyde. Ethanol + NAD+ <=> Acetaldehyde + NADH + H+ (R00754, EC 1.1.1.1). Catalysed by alcohol dehydrogenase: bcf_11145, bcf_17305; S-(hydroxymethyl)glutathione dehydrogenase / alcohol dehydrogenase: bcf_15220; acetaldehyde dehydrogenase / alcohol dehydrogenase: bcf_21740; alcohol dehydrogenase, propanol-preferring: bcf_11365.
  5-Phosphoribosylamine <=> 5-Phospho-alpha-D-ribose 1-diphosphate. 5-Phosphoribosylamine + Diphosphate + L-Glutamate <=> L-Glutamine + 5-Phospho-alpha-D-ribose 1-diphosphate + H2O (R01072, EC 2.4.2.14). Catalysed by amidophosphoribosyltransferase: bcf_01705.
  L-Leucine <=> 4-Methyl-2-oxopentanoate. L-Leucine + H2O + NAD+ <=> 4-Methyl-2-oxopentanoate + Ammonia + NADH + H+ (R01088, EC 1.4.1.9). Catalysed by leucine dehydrogenase: bcf_20700.
  L-Leucine <=> 4-Methyl-2-oxopentanoate. L-Leucine + 2-Oxoglutarate <=> 4-Methyl-2-oxopentanoate + L-Glutamate (R01090, EC 2.6.1.42). Catalysed by branched-chain amino acid aminotransferase: bcf_07070, bcf_09055.
  Butanoyl-CoA <=> Crotonoyl-CoA. Butanoyl-CoA + FAD <=> FADH2 + Crotonoyl-CoA (R01175, EC 1.3.8.1). Catalysed by butyryl-CoA dehydrogenase: bcf_26815.
  beta-D-Glucose <=> beta-D-Glucose 6-phosphate. ATP + beta-D-Glucose <=> ADP + beta-D-Glucose 6-phosphate (R01600, EC 2.7.1.2). Catalysed by glucokinase: bcf_21195.
  Apo-[acyl-carrier protein] <=> Acyl-carrier protein. CoA + Apo-[acyl-carrier protein] <=> Adenosine 3',5'-bisphosphate + Acyl-carrier protein (R01625, EC 2.7.8.7). Catalysed by holo-[acyl-carrier protein] synthase: bcf_01395.
  alpha-D-Glucose <=> alpha-D-Glucose 6-phosphate. ATP + alpha-D-Glucose <=> ADP + alpha-D-Glucose 6-phosphate (R01786, EC 2.7.1.2). Catalysed by glucokinase: bcf_21195.
  N-Acetylornithine <=> N-Acetyl-L-glutamate 5-semialdehyde. N-Acetylornithine + 2-Oxoglutarate <=> N-Acetyl-L-glutamate 5-semialdehyde + L-Glutamate (R02283, EC 2.6.1.11). Catalysed by acetylornithine/N-succinyldiaminopimelate aminotransferase: bcf_14770, bcf_20545.
  N6-Acetyl-LL-2,6-diaminoheptanedioate <=> LL-2,6-Diaminoheptanedioate. N6-Acetyl-LL-2,6-diaminoheptanedioate + H2O <=> Acetate + LL-2,6-Diaminoheptanedioate (R02733, EC 3.5.1.47). Catalysed by N-acetyldiaminopimelate deacetylase: bcf_19775.
  (R,R)-Butane-2,3-diol <=> (R)-Acetoin. (R,R)-Butane-2,3-diol + NAD+ <=> (R)-Acetoin + NADH + H+ (R02946, EC 1.1.1.4). Catalysed by (R,R)-butanediol dehydrogenase / meso-butanediol dehydrogenase / diacetyl reductase: bcf_03455.
  (S)-3-Hydroxybutanoyl-CoA <=> Crotonoyl-CoA. (S)-3-Hydroxybutanoyl-CoA <=> Crotonoyl-CoA + H2O (R03026, EC 4.2.1.150). Catalysed by short-chain-enoyl-CoA hydratase: bcf_12770, bcf_14485, bcf_17380.
  (S)-2-Methylbutanoyl-CoA <=> 2-Methylbut-2-enoyl-CoA. (S)-2-Methylbutanoyl-CoA + Acceptor <=> 2-Methylbut-2-enoyl-CoA + Reduced acceptor (R03172, EC 1.3.8.1). Catalysed by butyryl-CoA dehydrogenase: bcf_26815.
  Links (S)-2-Methylbutanoyl-CoA and CoA. (S)-2-Methylbutanoyl-CoA + Enzyme N6-(dihydrolipoyl)lysine <=> CoA + [Dihydrolipoyllysine-residue (2-methylpropanoyl)transferase] S-(2-methylbutanoyl)dihydrolipoyllysine (R03174, EC 2.3.1.168). Catalysed by 2-oxoisovalerate dehydrogenase E2 component (dihydrolipoyl transacylase): bcf_20675.
  5-Phosphoribosylamine <=> 5'-Phosphoribosylglycinamide. ATP + 5-Phosphoribosylamine + Glycine <=> ADP + Orthophosphate + 5'-Phosphoribosylglycinamide (R04144, EC 6.3.4.13). Catalysed by phosphoribosylamine---glycine ligase: bcf_01725.
  5'-Phosphoribosylglycinamide <=> 5'-Phosphoribosyl-N-formylglycinamide. 10-Formyltetrahydrofolate + 5'-Phosphoribosylglycinamide <=> Tetrahydrofolate + 5'-Phosphoribosyl-N-formylglycinamide (R04325, EC 2.1.2.2). Catalysed by phosphoribosylglycinamide formyltransferase 1: bcf_01715.
  5'-Phosphoribosyl-N-formylglycinamide <=> 2-(Formamido)-N1-(5'-phosphoribosyl)acetamidine. ATP + 5'-Phosphoribosyl-N-formylglycinamide + L-Glutamine + H2O <=> ADP + Orthophosphate + 2-(Formamido)-N1-(5'-phosphoribosyl)acetamidine + L-Glutamate (R04463, EC 6.3.5.3). Catalysed by phosphoribosylformylglycinamidine synthase subunit PurS: bcf_01690; phosphoribosylformylglycinamidine synthase subunit PurQ / glutaminase: bcf_01695; phosphoribosylformylglycinamidine synthase subunit PurL: bcf_01700.
  2-(Formamido)-N1-(5'-phosphoribosyl)acetamidine <=> Aminoimidazole ribotide. ATP + 2-(Formamido)-N1-(5'-phosphoribosyl)acetamidine <=> ADP + Orthophosphate + Aminoimidazole ribotide (R04208, EC 6.3.3.1). Catalysed by phosphoribosylformylglycinamidine cyclo-ligase: bcf_01710.
  Aminoimidazole ribotide <=> 5-Carboxyamino-1-(5-phospho-D-ribosyl)imidazole. ATP + Aminoimidazole ribotide + HCO3- <=> ADP + Orthophosphate + 5-Carboxyamino-1-(5-phospho-D-ribosyl)imidazole (R07404, EC 6.3.4.18). Catalysed by 5-(carboxyamino)imidazole ribonucleotide synthase: bcf_01675.
  5-Carboxyamino-1-(5-phospho-D-ribosyl)imidazole <=> 1-(5-Phospho-D-ribosyl)-5-amino-4-imidazolecarboxylate (R07405, EC 5.4.99.18). Catalysed by 5-(carboxyamino)imidazole ribonucleotide mutase: bcf_01670.
  1-(5-Phospho-D-ribosyl)-5-amino-4-imidazolecarboxylate <=> 1-(5'-Phosphoribosyl)-5-amino-4-(N-succinocarboxamide)-imidazole. ATP + 1-(5-Phospho-D-ribosyl)-5-amino-4-imidazolecarboxylate + L-Aspartate <=> ADP + Orthophosphate + 1-(5'-Phosphoribosyl)-5-amino-4-(N-succinocarboxamide)-imidazole (R04591, EC 6.3.2.6). Catalysed by phosphoribosylaminoimidazole-succinocarboxamide synthase: bcf_01685.
  1-(5'-Phosphoribosyl)-5-amino-4-(N-succinocarboxamide)-imidazole <=> 1-(5'-Phosphoribosyl)-5-amino-4-imidazolecarboxamide. 1-(5'-Phosphoribosyl)-5-amino-4-(N-succinocarboxamide)-imidazole <=> Fumarate + 1-(5'-Phosphoribosyl)-5-amino-4-imidazolecarboxamide (R04559, EC 4.3.2.2). Catalysed by adenylosuccinate lyase: bcf_01680.
  1-(5'-Phosphoribosyl)-5-amino-4-imidazolecarboxamide <=> 1-(5'-Phosphoribosyl)-5-formamido-4-imidazolecarboxamide. 10-Formyltetrahydrofolate + 1-(5'-Phosphoribosyl)-5-amino-4-imidazolecarboxamide <=> Tetrahydrofolate + 1-(5'-Phosphoribosyl)-5-formamido-4-imidazolecarboxamide (R04560, EC 2.1.2.3). Catalysed by phosphoribosylaminoimidazolecarboxamide formyltransferase / IMP cyclohydrolase: bcf_01720.
  N6-Acetyl-LL-2,6-diaminoheptanedioate <=> N-Acetyl-L-2-amino-6-oxopimelate. N6-Acetyl-LL-2,6-diaminoheptanedioate + 2-Oxoglutarate <=> N-Acetyl-L-2-amino-6-oxopimelate + L-Glutamate (R04467, EC 2.6.1.-). Catalysed by aminotransferase: bcf_19930.
  2-Octaprenyl-6-methoxy-1,4-benzoquinone <=> 2-Octaprenyl-3-methyl-6-methoxy-1,4-benzoquinone. 2-Octaprenyl-6-methoxy-1,4-benzoquinone + S-Adenosyl-L-methionine <=> 2-Octaprenyl-3-methyl-6-methoxy-1,4-benzoquinone + S-Adenosyl-L-homocysteine (R04990). Catalysed by demethylmenaquinone methyltransferase / 2-methoxy-6-polyprenyl-1,4-benzoquinol methylase: bcf_07660.
  meso-2,3-Butanediol <=> (S)-Acetoin. meso-2,3-Butanediol + NAD+ <=> (S)-Acetoin + NADH + H+ (R10504, EC 1.1.1.-). Catalysed by (R,R)-butanediol dehydrogenase / meso-butanediol dehydrogenase / diacetyl reductase: bcf_03455.
  UDP-glucose <=> D-Glucose 1-phosphate. UTP + D-Glucose 1-phosphate <=> Diphosphate + UDP-glucose (R00289, EC 2.7.7.9). Catalysed by UTP--glucose-1-phosphate uridylyltransferase: bcf_24660, bcf_26445.
  D-Fructose <=> D-Fructose 6-phosphate. ATP + D-Fructose <=> ADP + D-Fructose 6-phosphate (R00760, EC 2.7.1.4). Catalysed by fructokinase: bcf_03970.
  Sucrose <=> D-Fructose. Sucrose + H2O <=> D-Fructose + D-Glucose (R00801, EC 3.2.1.20, 3.2.1.26). Catalysed by alpha-glucosidase: bcf_02100; beta-fructofuranosidase: bcf_03975.
  (S)-3-Methyl-2-oxopentanoic acid + Enzyme N6-(lipoyl)lysine <=> [Dihydrolipoyllysine-residue (2-methylpropanoyl)transferase] S-(2-methylbutanoyl)dihydrolipoyllysine + CO2 (R04225, EC 1.2.4.4). Catalysed by 2-oxoisovalerate dehydrogenase E1 component subunit alpha: bcf_20685; 2-oxoisovalerate dehydrogenase E1 component subunit beta: bcf_20680.
  Enzyme N6-(dihydrolipoyl)lysine + NAD+ <=> Enzyme N6-(lipoyl)lysine + NADH + H+ (R07618, EC 1.8.1.4). Catalysed by dihydrolipoyl dehydrogenase: bcf_13570, bcf_19720, bcf_20690.

Other genes on the map
  bcf_27340: Nitric oxide synthase oxygenase [K00491; EC 1.14.14.47]
  bcf_19135: Phosphate:acyl-ACP acyltransferase PlsX [K03621; EC 2.3.1.274]
  bcf_09765: aryl carrier protein AsbD [K24111]

The pathway described above: Biosynthesis of secondary metabolites - Bacillus cereus F837/76
KEGG pathway bcf01110

Modules complete in this genome
  Lysine biosynthesis, DAP aminotransferase pathway, aspartate => lysine (M00527)
  Valine/isoleucine biosynthesis, pyruvate => valine / 2-oxobutanoate => isoleucine (M00019)
  Cysteine biosynthesis, serine => cysteine (M00021)
  Shikimate pathway, phosphoenolpyruvate + erythrose-4P => chorismate (M00022)
  Tryptophan biosynthesis, chorismate => tryptophan (M00023)
  Riboflavin biosynthesis, plants and bacteria, GTP => riboflavin/FMN/FAD (M00125)
  C10-C20 isoprenoid biosynthesis, bacteria (M00364)
  Histidine biosynthesis, PRPP => histidine (M00026)
  Glyoxylate cycle (M00012)
  Menaquinone biosynthesis, chorismate (+ polyprenyl-PP) => menaquinol (M00116)
  Pantothenate biosynthesis, valine/L-aspartate => pantothenate (M00119)
  Threonine biosynthesis, aspartate => homoserine => threonine (M00018)
  C5 isoprenoid biosynthesis, non-mevalonate pathway (M00096)
  Leucine biosynthesis, 2-oxoisovalerate => 2-oxoisocaproate (M00432)
  Siroheme biosynthesis, glutamyl-tRNA => siroheme (M00846)
  dTDP-L-Rha biosynthesis, Glc-1P => dTDP-L-Rha (M00793)
  Kanosamine biosynthesis, glucose-6P => kanosamine (M00877)
  Petrobactin biosynthesis, spermidine => petrobactin (M01060)

Related pathways
  Glycolysis / Gluconeogenesis; Citrate cycle (TCA cycle); Pentose phosphate pathway; Ascorbate and aldarate metabolism; Mycolic acid biosynthesis; Ubiquinone and other terpenoid-quinone biosynthesis; Arginine biosynthesis; Purine metabolism; Alanine, aspartate and glutamate metabolism; Glycine, serine and threonine metabolism; Monobactam biosynthesis; Cysteine and methionine metabolism; Valine, leucine and isoleucine degradation; Valine, leucine and isoleucine biosynthesis; Lysine biosynthesis; Penicillin and cephalosporin biosynthesis; Carbapenem biosynthesis; Histidine metabolism; Tryptophan metabolism; Phenylalanine, tyrosine and tryptophan biosynthesis; Novobiocin biosynthesis; Phosphonate and phosphinate metabolism; Cyanoamino acid metabolism; Starch and sucrose metabolism; Streptomycin biosynthesis; Polyketide sugar unit biosynthesis; Acarbose and validamycin biosynthesis; Glycerophospholipid metabolism; alpha-Linolenic acid metabolism; Glyoxylate and dicarboxylate metabolism; Butanoate metabolism; Riboflavin metabolism; Pantothenate and CoA biosynthesis; Porphyrin metabolism; Terpenoid backbone biosynthesis; Biosynthesis of various antibiotics; Biosynthesis of various plant secondary metabolites; Biosynthesis of siderophore group nonribosomal peptides
